Path2Models BMID000000140681: Phenylalanine metabolism
Organism: Bacillus cereus (strain 03BB102)
21 reactions and 33 genes.
The model assigns no subsystems; reactions are grouped by the KEGG pathway of their KEGG reaction, so a group may be only a fragment of its pathway. Arrows are two-way because the pipeline did not curate directions.

1. Phenylpyruvate:oxygen oxidoreductase (hydroxylating,decarboxylating), EC 1.13.11.27
   CO(2) + (2-hydroxyphenyl)acetate <-> keto-phenylpyruvate + dioxygen  (intracellular)
   Genes: BCA_0278 or MetaCyc_GH22_268_MONOMER

2. Phenethylamine:oxygen oxidoreductase (deaminating), EC 1.4.3.21, 1.4.3.22, 1.4.3.4, 1.4.3.6
   H2O + dioxygen + phenylethylamine <-> NH4(+) + hydrogen peroxide + phenylacetaldehyde  (intracellular)
   Genes: BCA_1990 or BCA_2099 or MetaCyc_GH22_1947_MONOMER or MetaCyc_GH22_2056_MONOMER

3. D-phenylalanine:acceptor oxidoreductase (deaminating), EC 1.4.99.1
   H2O + D-phenylalanine zwitterion + an oxidized electron acceptor <-> NH4(+) + keto-phenylpyruvate + AH2  (intracellular)
   Genes: BCA_2803

4. 2-phenylacetamide amidohydrolase, EC 3.5.1.4
   H(+) + H2O + 2-phenylacetamide <-> H(+) + NH4(+) + phenylacetate  (intracellular)
   Genes: BCA_1987 or BCA_2142 or BCA_2685

5. L-phenylalanine:NAD+ oxidoreductase (deaminating), EC 1.4.1.20, 1.4.1.9
   H2O + NAD(+) + L-phenylalanine <-> H(+) + NADH(2-) + NH4(+) + keto-phenylpyruvate  (intracellular)
   Genes: BCA_1577 or BCA_1604 or BCA_3027

6. (S)-3-hydroxyacyl-CoA:NAD+ oxidoreductase, EC 1.1.1.157, 1.1.1.35
   H(+) + NADH(2-) + 3-oxoadipyl-CoA(5-) <-> 3-hydroxyadipyl-CoA + NAD(+)  (intracellular)
   Genes: BCA_5493 or MetaCyc_GH22_5082_MONOMER or MetaCyc_GH22_5419_MONOMER

7. acetaldehyde:NAD+ oxidoreductase (CoA-acetylating), EC 1.2.1.10
   H(+) + NADH(2-) + acetyl-CoA(4-) <-> CoA + acetaldehyde + NAD(+)  (intracellular)
   Genes: BCA_2154 or BCA_4483 or MetaCyc_GH22_2327_MONOMER or MetaCyc_GH22_2111_MONOMER

8. 4-hydroxy-2-oxopentanoate pyruvate-lyase (acetaldehyde-forming), EC 4.1.3.39
   pyruvate + acetaldehyde <-> 4-hydroxy-2-oxopentanoate  (intracellular)
   Genes: BCA_2155 or MetaCyc_GH22_2112_MONOMER

9. R02601, EC 4.2.1.-, 4.2.1.80
   H2O + 2-Hydroxy-2,4-pentadienoate <-> 4-hydroxy-2-oxopentanoate  (intracellular)
   Genes: MetaCyc_GH22_2110_MONOMER

10. Phenylethylalcohol:NAD+ oxidoreductase, EC 1.1.1.1, 1.1.1.90
   H(+) + NADH(2-) + phenylacetaldehyde <-> 2-phenylethanol + NAD(+)  (intracellular)
   Genes: MetaCyc_GH22_4418_MONOMER or MetaCyc_GH22_2263_MONOMER or MetaCyc_GH22_2307_MONOMER

11. L-Phenylalanine:oxygen oxidoreductase (deaminating), EC 1.4.3.2
   H2O + dioxygen + L-phenylalanine <-> NH4(+) + keto-phenylpyruvate + hydrogen peroxide  (intracellular)
   Genes: BCA_1577 or BCA_1604 or BCA_3027

12. L-Phenylalanine:2-oxoglutarate aminotransferase, EC 2.6.1.1, 2.6.1.24, 2.6.1.42, 2.6.1.5, 2.6.1.57, 2.6.1.58, 2.6.1.60, 2.6.1.7, 2.6.1.9
   2-oxoglutarate + L-phenylalanine <-> keto-phenylpyruvate + L-glutamate  (intracellular)
   Genes: BCA_1577 or BCA_3027 or BCA_1604 or MetaCyc_GH22_2931_MONOMER or MetaCyc_GH22_1566_MONOMER

13. D-Phenylalanine:2-oxoglutarate aminotransferase, EC 2.6.1.21
   2-oxoglutarate + D-phenylalanine zwitterion <-> keto-phenylpyruvate + D-glutamate  (intracellular)
   Genes: BCA_2339 or BCA_5371

14. L-phenylalanine:pyruvate aminotransferase, EC 2.6.1.58
   pyruvate + L-phenylalanine <-> keto-phenylpyruvate + L-alanine zwitterion  (intracellular)
   Genes: BCA_1577 or BCA_1604 or BCA_3027

15. Phenylacetate:CoA ligase, EC 6.2.1.-, 6.2.1.30
   diphosphate(3-) + AMP + phenylacetyl-CoA(4-) <-> CoA + ATP + phenylacetate  (intracellular)

16. L-Phenylalanine,tetrahydrobiopterin:oxygen oxidoreductase (4-hydroxylating), EC 1.14.16.1
   5,6,7,8-tetrahydrobiopterin + dioxygen + L-phenylalanine <-> H2O + D-erythro-7,8-dihydrobiopterin + L-tyrosine zwitterion  (intracellular)
   Genes: BCA_4470

17. phenylacetyl-CoA:oxygen oxidoreductase (1,2-epoxidizing), EC 1.14.13.149
   H2O + 2-(1,2-epoxy-1,2-dihydrophenyl)acetyl-CoA + NADP(+) <-> H(+) + dioxygen + phenylacetyl-CoA(4-) + NADPH  (intracellular)

18. Succinyl-CoA:acetyl-CoA C-acyltransferase, EC 2.3.1.-, 2.3.1.16, 2.3.1.174
   CoA + 3-oxoadipyl-CoA(5-) <-> acetyl-CoA(4-) + succinyl-CoA(5-)  (intracellular)
   Genes: BCA_5153

19. 2-oxepin-2(3H)-ylideneacetyl-CoA hydrolyase, EC 3.7.1.16
   H2O + oxepin-CoA <-> 3-oxo-5,6-dehydrosuberyl-CoA semialdehyde  (intracellular)

20. 3-oxo-5,6-dehydrosuberyl-CoA semialdehyde:NADP+ oxidoreductase, EC 1.17.1.7
   H2O + 3-oxo-5,6-dehydrosuberyl-CoA semialdehyde + NADP(+) <-> 2 H(+) + 3-oxo-5,6-dehydrosuberyl-CoA + NADPH  (intracellular)

21. 2-(1,2-epoxy-1,2-dihydrophenyl)acetyl-CoA isomerase, EC 5.3.3.18
   oxepin-CoA <-> 2-(1,2-epoxy-1,2-dihydrophenyl)acetyl-CoA  (intracellular)
   Genes: MetaCyc_GH22_2591_MONOMER

Genes: BCA_2155, MetaCyc_GH22_2112_MONOMER, BCA_1990, BCA_2099, MetaCyc_GH22_1947_MONOMER, MetaCyc_GH22_2056_MONOMER, BCA_0278, MetaCyc_GH22_268_MONOMER, BCA_1577, BCA_3027, BCA_1604, MetaCyc_GH22_2931_MONOMER, MetaCyc_GH22_1566_MONOMER, BCA_2339, BCA_5371, BCA_2803, BCA_1987, BCA_2142, BCA_2685, BCA_4470, BCA_5493, MetaCyc_GH22_5082_MONOMER, MetaCyc_GH22_5419_MONOMER, BCA_5153, BCA_2154, BCA_4483, MetaCyc_GH22_2327_MONOMER, MetaCyc_GH22_2111_MONOMER, MetaCyc_GH22_4418_MONOMER, MetaCyc_GH22_2263_MONOMER, MetaCyc_GH22_2307_MONOMER, MetaCyc_GH22_2110_MONOMER, MetaCyc_GH22_2591_MONOMER